One subsystem of 790 (emmaatlls/git_repository_emma), a genome-scale metabolic model of an organism or community that the file does not name: 7 reactions and 10 genes.
The model file names no subsystems; reactions are grouped by the subsystem or pathway that their identifiers have in BiGG, VMH, KEGG or MetaCyc, so a group may be only a fragment of its pathway.

reaction | equation | compartment | EC | gene rule | PMID
Isocitrate lyase | Isocitrate → Glyoxylate + Succinate | cytosol | 4.1.3.1 | COMOFD_03378 | -
Malate synthase | Acetyl-CoA + Glyoxylate + H2O → CoA + H+ + L-Malate | cytosol | 2.3.3.9 | COMOFD_05045 | -
Malic enzyme (NADP) | L-Malate + NADP+ → CO2 + NADPH + Pyruvate | cytosol | 1.1.1.40 | COMOFD_06084 | -
Inorganic diphosphatase | H2O + Diphosphate → H+ + 2 Phosphate | cytosol | 3.6.1.1 | COMOFD_00524 or COMOFD_03313 or COMOFD_03528 or COMOFD_04850 or COMOFD_05315 | -
Inorganic triphosphatase | H2O + Inorganic triphosphate → H+ + Phosphate + Diphosphate | cytosol | 3.6.1.25 | COMOFD_03313 or COMOFD_03528 or COMOFD_05315 | -
Phosphoenolpyruvate carboxylase | CO2 + H2O + Phosphoenolpyruvate → H+ + Oxaloacetate + Phosphate | cytosol | 4.1.1.31 | COMOFD_00461 | -
Phosphoenolpyruvate carboxykinase | ATP + Oxaloacetate → ADP + CO2 + Phosphoenolpyruvate | cytosol | 4.1.1.49 | COMOFD_05879 | -

Genes: COMOFD_03378, COMOFD_05045, COMOFD_06084, COMOFD_00524, COMOFD_03313, COMOFD_03528, COMOFD_04850, COMOFD_05315, COMOFD_00461, COMOFD_05879

Subsystem: Anaplerotic Reactions